allOutput (diCenzo-GC/S_meliloti_pSymA_swapping): Nicotinate and nicotinamide metabolism
Organism: an organism or community that the file does not name
14 reactions and 16 genes.
The model file names no subsystems; reactions are grouped by the subsystem or pathway that their identifiers have in BiGG, VMH, KEGG or MetaCyc, so a group may be only a fragment of its pathway.

1. ATP:NAD+ 2'-phosphotransferase, EC 2.7.1.23
   NAD + ATP <-> NADP + ADP  (cytosol)
   Genes: Annotated_BL225C.CDS.8098

2. NADPH:NAD+ oxidoreductase (B-specific), EC 1.6.1.1, 1.6.1.2, 1.6.1.3
   NAD + NADPH <-> NADH + NADP  (cytosol)
   Genes: (Annotated_BL225C.CDS.9824 or Annotated_BL225C.CDS.9823) or Annotated_BL225C.CDS.9822 or Annotated_BL225C.CDS.8616

3. L-aspartate oxidase, EC 1.4.3.16
   O2 + L-Aspartate -> H+ + H2O2 + Iminoaspartate  (cytosol)
   Genes: Annotated_BL225C.CDS.7860

4. quinolinate synthase, EC 2.5.1.72
   Glycerone-phosphate + Iminoaspartate -> 2 H2O + H+ + Phosphate + Quinolinate  (cytosol)
   Genes: Annotated_BL225C.CDS.7859

5. Nicotinate-nucleotide:pyrophosphate phosphoribosyltransferase, EC 2.4.2.19
   2 H+ + PRPP + Quinolinate -> PPi + CO2 + Nicotinate ribonucleotide  (cytosol)
   Genes: Annotated_BL225C.CDS.7861

6. Nicotinate D-ribonucleotide:pyrophosphate phosphoribosyltransferase, EC 2.4.2.11
   PPi + Nicotinate ribonucleotide <-> H+ + PRPP + Niacin  (cytosol)
   Genes: Annotated_BL225C.CDS.7347

7. Nicotinate D-ribonucleoside:orthophosphate ribosyltransferase, EC 2.4.2.1
   Phosphate + Nicotinate D-ribonucleoside <-> Ribose 1-phosphate + Niacin  (cytosol)
   Genes: Annotated_BL225C.CDS.7613 or Annotated_BL225C.CDS.10374

8. N-Ribosylnicotinamide:orthophosphate ribosyltransferase, EC 2.4.2.1
   Phosphate + N-Ribosylnicotinamide <-> Ribose 1-phosphate + Nicotinamide  (cytosol)
   Genes: Annotated_BL225C.CDS.7613 or Annotated_BL225C.CDS.10374

9. Nicotinamide amidohydrolase, EC 3.5.1.19, 3.5.1.4
   H2O + Nicotinamide -> NH3 + Niacin  (cytosol)
   Genes: Annotated_BL225C.CDS.217

10. ATP:nicotinamide-nucleotide adenylyltransferase, EC 2.7.7.1, 2.7.7.18
   ATP + Nicotinate ribonucleotide <-> PPi + Deamido-NAD  (cytosol)
   Genes: Annotated_BL225C.CDS.10066

11. Deamino-NAD+:ammonia ligase (AMP-forming), EC 6.3.1.5, 6.3.5.1
   ATP + NH3 + Deamido-NAD -> NAD + PPi + AMP  (cytosol)
   Genes: Annotated_BL225C.CDS.13578 or Annotated_BL225C.CDS.8732

12. Deamido-NAD+:L-glutamine amido-ligase (AMP-forming), EC 6.3.5.1
   H2O + ATP + L-Glutamine + Deamido-NAD -> NAD + PPi + L-Glutamate + AMP  (cytosol)
   Genes: Annotated_BL225C.CDS.8732

13. Nicotinate D-ribonucleotide phosphohydrolase, EC 3.1.3.5
   H2O + Nicotinate ribonucleotide -> H+ + Phosphate + Nicotinate D-ribonucleoside  (cytosol)
   Genes: Annotated_BL225C.CDS.9766

14. Nicotinamide ribonucleotide phosphohydrolase, EC 3.1.3.5
   H2O + Nicotinamide ribonucleotide -> H+ + Phosphate + N-Ribosylnicotinamide  (cytosol)
   Genes: Annotated_BL225C.CDS.9766